recon2 (ImNotaGit/MTA): Transport, lysosomal (part 1 of 2)
Organism: Homo sapiens
107 reactions and 32 genes.

- 10-formyltetrahydrofolate-[Glu](5) [cytosol] => 10-formyltetrahydrofolate-[Glu](5) [lysosome]. 5-glutamyl-10FTHF transport, lysosomal, no gene assigned. PMID 11375437. carrier-mediated transport - but which and how is unknown IT
- 10-formyltetrahydrofolate-[Glu](6) [cytosol] => 10-formyltetrahydrofolate-[Glu](6) [lysosome]. 6-glutamyl-10FTHF transport, lysosomal, no gene assigned. PMID 11375437. carrier-mediated transport - but which and how is unknown IT
- 10-formyltetrahydrofolate-[Glu](7) [cytosol] => 10-formyltetrahydrofolate-[Glu](7) [lysosome]. 7-glutamyl-10FTHF transport, lysosomal, no gene assigned. PMID 11375437. carrier-mediated transport - but which and how is unknown IT
- 10-Formyltetrahydrofolate [cytosol] <=> 10-Formyltetrahydrofolate [lysosome]. 10-Formyltetrahydrofolate lysosomal transport via diffusion, no gene assigned. PMID 11375437.
- pentaglutamyl folate (DHF) [cytosol] => pentaglutamyl folate (DHF) [lysosome]. 5-glutamyl-DHF transport, lysosomal, no gene assigned. PMID 11375437. carrier-mediated transport - but which and how is unknown IT
- pentaglutamyl folate (THF) [cytosol] => pentaglutamyl folate (THF) [lysosome]. 5-glutamyl-THF transport, lysosomal, no gene assigned. PMID 11375437. carrier-mediated transport - but which and how is unknown IT
- hexaglutamyl folate (DHF) [cytosol] => hexaglutamyl folate (DHF) [lysosome]. 6-glutamyl-DHF transport, lysosomal, no gene assigned. PMID 11375437. carrier-mediated transport - but which and how is unknown IT
- hexaglutamyl folate (THF) [cytosol] => hexaglutamyl folate (THF) [lysosome]. 6-glutamyl-THF transport, lysosomal, no gene assigned. PMID 11375437. carrier-mediated transport - but which and how is unknown IT
- heptaglutamyl folate (DHF) [cytosol] => heptaglutamyl folate (DHF) [lysosome]. 7-glutamyl-DHF transport, lysosomal, no gene assigned. PMID 11375437. carrier-mediated transport - but which and how is unknown IT
- heptaglutamyl folate (THF) [cytosol] => heptaglutamyl folate (THF) [lysosome]. 7-glutamyl-THF transport, lysosomal, no gene assigned. PMID 11375437. carrier-mediated transport - but which and how is unknown IT
- 4-Aminobutanoate [lysosome] + H+ [lysosome] <=> H+ [cytosol] + 4-Aminobutanoate [cytosol]. 4-aminobutyrate reversible transport in via proton symport (lysosome), encoded by SLC36A1. PMID 11390972, 11959859.
- alpha GalNAc globoside [cytosol] <=> alpha GalNAc globoside [lysosome]. acgagbside hs intracellular transport, no gene assigned. PMID 15907394. unknown mechanism for transport - however must get to other intracellular compartments (e.g. lysosome for degradation) NJ
- N-acetyl-D-galactosamine [lysosome] => N-acetyl-D-galactosamine [cytosol]. N-acetyl-galactosamine lysosomal efflux, no gene assigned. PMID 2784441, 3753439.
- N-acetyl-D-glucosamine [lysosome] => N-acetyl-D-glucosamine [cytosol]. N-acetyl-glucosamine lysosomal efflux, no gene assigned. PMID 2784441, 3753439.
- beta GalNAc globoside [cytosol] <=> beta GalNAc globoside [lysosome]. acgbgbside hs intracellular transport, no gene assigned. PMID 15907394. unknown mechanism for transport - however must get to other intracellular compartments (e.g. lysosome for degradation) NJ
- H+ [cytosol] + N-acetylneuraminate [cytosol] <=> H+ [lysosome] + N-acetylneuraminate [lysosome]. N-acetylneuraminate transport into lysososme, encoded by SLC17A5. PMID 10581036, 2768261, 2768266. H symport into lysososome. See PMID: 2768261 and PMID: 10581036 ( for human evidence). Sialic acid storage disorders (due to transporter mutations) require import and export e.g. PMID: 2768266 NJ
- Adenine [lysosome] <=> Adenine [cytosol]. adenine facilated transport from lysosome, encoded by SLC29A3. PMID 12838422, 15701636, 2925670.
- Adenosine [lysosome] <=> Adenosine [cytosol]. adenosine facilated transport from lysosome, encoded by SLC29A3. PMID 12838422, 15701636, 2925670.
- H+ [lysosome] + L-alanine [lysosome] <=> H+ [cytosol] + L-alanine [cytosol]. L-alanine reversible transport via proton symport (lysosome), encoded by SLC36A1. PMID 11390972, 11959859.
- H2O [cytosol] + ATP [cytosol] => ADP [cytosol] + phosphate [cytosol] + H+ [lysosome]. V-type ATPase, H+ transporting, lysosomal (EC 3.6.3.14), encoded by (ATP6V0A4 and ATP6V0B and ATP6V0C and ATP6V0E1 and ATP6V0D2 or ATP6V0A4 and ATP6V0B and ATP6V0C and ATP6V0E1 and ATP6V0D1 or ATP6V0B and ATP6V0C and ATP6V0E1 and ATP6V0A1 and ATP6V0D2 or ATP6V0B and ATP6V0C and ATP6V0E1 and ATP6V0A1 and ATP6V0D1 or ATP6V0B and ATP6V0C and ATP6V0E1 and ATP6V0A4 and ATP6V0D2 or ATP6V0B and ATP6V0C and ATP6V0E1 and TCIRG1 and ATP6V0D1 or ATP6V0B and ATP6V0C and ATP6V0E1 and ATP6V0D2 and ATP6V0A4 or ATP6V0B and ATP6V0C and ATP6V0E1 and ATP6V0D1 and ATP6V0A2 or ATP6V0B and ATP6V0C and ATP6V0E1 and TCIRG1 and ATP6V0D2 or ATP6V0B and ATP6V0C and ATP6V0E1 and ATP6V0A4 and ATP6V0D1 or ATP6V0B and ATP6V0C and ATP6V0E1 and ATP6V0D2 and ATP6V0A2 or ATP6V0B and ATP6V0C and ATP6V0E1 and ATP6V0D1 and ATP6V0A4 or ATP6V0B and ATP6V0C and ATP6V0E1 and TCIRG1 and ATP6V0D2 or ATP6V0B and ATP6V0C and ATP6V0E1 and TCIRG1 and ATP6V0D1) and (ATP6V1D and ATP6V1F and ATP6V1E1 and ATP6V1C2 and ATP6V1A and ATP6V1H and ATP6V1G1 and ATP6V1B2 or ATP6V1D and ATP6V1F and ATP6V1G3 and ATP6V1C2 and ATP6V1B1 and ATP6V1E2 and ATP6V1H and ATP6V1A or ATP6V1D and ATP6V1H and ATP6V1F and ATP6V1G2 and ATP6V1E2 and ATP6V1A and ATP6V1B2 and ATP6V1C1 or ATP6V1D and ATP6V1F and ATP6V1C2 and ATP6V1G2 and ATP6V1A and ATP6V1E2 and ATP6V1H and ATP6V1B2 or ATP6V1D and ATP6V1F and ATP6V1G2 and ATP6V1H and ATP6V1E1 and ATP6V1C1 and ATP6V1A and ATP6V1B2 or ATP6V1D and ATP6V1H and ATP6V1F and ATP6V1G2 and ATP6V1E1 and ATP6V1A and ATP6V1C1 and ATP6V1B2 or ATP6V1D and ATP6V1H and ATP6V1F and ATP6V1G3 and ATP6V1E1 and ATP6V1B1 and ATP6V1A and ATP6V1C1 or ATP6V1D and ATP6V1F and ATP6V1C2 and ATP6V1E2 and ATP6V1G3 and ATP6V1H and ATP6V1A and ATP6V1B2 or ATP6V1D and ATP6V1F and ATP6V1G3 and ATP6V1E1 and ATP6V1B1 and ATP6V1A and ATP6V1H and ATP6V1C1 or ATP6V1D and ATP6V1F and ATP6V1H and ATP6V1E1 and ATP6V1C2 and ATP6V1G2 and ATP6V1B1 and ATP6V1A or ATP6V1D and ATP6V1F and ATP6V1G2 and ATP6V1C1 and ATP6V1A and ATP6V1E2 and ATP6V1H and ATP6V1B2 or ATP6V1D and ATP6V1H and ATP6V1F and ATP6V1A and ATP6V1E2 and ATP6V1G1 and ATP6V1C1 and ATP6V1B2 or ATP6V1D and ATP6V1H and ATP6V1F and ATP6V1G2 and ATP6V1C2 and ATP6V1B1 and ATP6V1E2 and ATP6V1A or ATP6V1D and ATP6V1F and ATP6V1G2 and ATP6V1B1 and ATP6V1E1 and ATP6V1C1 and ATP6V1A and ATP6V1H or ATP6V1D and ATP6V1F and ATP6V1E2 and ATP6V1G3 and ATP6V1H and ATP6V1A and ATP6V1B2 and ATP6V1C1 or ATP6V1D and ATP6V1H and ATP6V1F and ATP6V1G2 and ATP6V1E2 and ATP6V1C1 and ATP6V1A and ATP6V1B2 or ATP6V1D and ATP6V1F and ATP6V1H and ATP6V1E1 and ATP6V1B1 and ATP6V1A and ATP6V1G3 and ATP6V1C1 or ATP6V1D and ATP6V1H and ATP6V1F and ATP6V1G2 and ATP6V1E1 and ATP6V1C1 and ATP6V1B1 and ATP6V1A or ATP6V1D and ATP6V1F and ATP6V1E1 and ATP6V1A and ATP6V1H and ATP6V1G3 and ATP6V1C1 and ATP6V1B2 or ATP6V1D and ATP6V1H and ATP6V1F and ATP6V1G2 and ATP6V1B1 and ATP6V1E2 and ATP6V1C1 and ATP6V1A or ATP6V1D and ATP6V1F and ATP6V1G2 and ATP6V1E2 and ATP6V1H and ATP6V1A and ATP6V1B2 and ATP6V1C1 or ATP6V1D and ATP6V1H and ATP6V1F and ATP6V1B1 and ATP6V1A and ATP6V1E2 and ATP6V1G1 and ATP6V1C1 or ATP6V1D and ATP6V1H and ATP6V1F and ATP6V1G2 and ATP6V1B1 and ATP6V1E2 and ATP6V1C1 and ATP6V1A or ATP6V1D and ATP6V1F and ATP6V1G3 and ATP6V1C2 and ATP6V1B1 and ATP6V1A and ATP6V1E2 and ATP6V1H or ATP6V1D and ATP6V1F and ATP6V1C2 and ATP6V1B1 and ATP6V1E2 and ATP6V1G3 and ATP6V1H and ATP6V1A or ATP6V1D and ATP6V1F and ATP6V1G2 and ATP6V1B1 and ATP6V1H and ATP6V1E1 and ATP6V1A and ATP6V1C1 or ATP6V1D and ATP6V1H and ATP6V1F and ATP6V1G3 and ATP6V1E1 and ATP6V1C1 and ATP6V1A and ATP6V1B2 or ATP6V1D and ATP6V1H and ATP6V1F and ATP6V1G3 and ATP6V1E2 and ATP6V1A and ATP6V1B2 and ATP6V1C1 or ATP6V1D and ATP6V1F and ATP6V1G3 and ATP6V1E1 and ATP6V1A and ATP6V1H and ATP6V1C1 and ATP6V1B2 or ATP6V1D and ATP6V1H and ATP6V1F and ATP6V1B1 and ATP6V1E2 and ATP6V1G3 and ATP6V1C1 and ATP6V1A or ATP6V1D and ATP6V1F and ATP6V1E2 and ATP6V1G3 and ATP6V1H and ATP6V1C1 and ATP6V1A and ATP6V1B2 or ATP6V1D and ATP6V1F and ATP6V1C2 and ATP6V1G2 and ATP6V1B1 and ATP6V1E2 and ATP6V1H and ATP6V1A or ATP6V1D and ATP6V1H and ATP6V1F and ATP6V1G3 and ATP6V1E1 and ATP6V1C2 and ATP6V1A and ATP6V1B2 or ATP6V1D and ATP6V1H and ATP6V1F and ATP6V1C2 and ATP6V1A and ATP6V1E2 and ATP6V1G1 and ATP6V1B2 or ATP6V1D and ATP6V1F and ATP6V1C1 and ATP6V1G2 and ATP6V1A and ATP6V1E2 and ATP6V1H and ATP6V1B2 or ATP6V1D and ATP6V1F and ATP6V1G3 and ATP6V1B1 and ATP6V1E2 and ATP6V1H and ATP6V1C1 and ATP6V1A or ATP6V1D and ATP6V1H and ATP6V1F and ATP6V1E1 and ATP6V1G2 and ATP6V1B1 and ATP6V1A and ATP6V1C1 or ATP6V1D and ATP6V1F and ATP6V1H and ATP6V1G3 and ATP6V1E1 and ATP6V1C2 and ATP6V1A and ATP6V1B2 or ATP6V1D and ATP6V1H and ATP6V1F and ATP6V1E1 and ATP6V1C1 and ATP6V1A and ATP6V1G3 and ATP6V1B2 or ATP6V1D and ATP6V1H and ATP6V1F and ATP6V1G2 and ATP6V1E2 and ATP6V1C1 and ATP6V1A and ATP6V1B2 or ATP6V1D and ATP6V1F and ATP6V1G2 and ATP6V1H and ATP6V1E1 and ATP6V1A and ATP6V1B2 and ATP6V1C1 or ATP6V1D and ATP6V1F and ATP6V1G2 and ATP6V1E1 and ATP6V1C1 and ATP6V1A and ATP6V1H and ATP6V1B2 or ATP6V1D and ATP6V1F and ATP6V1G2 and ATP6V1E2 and ATP6V1H and ATP6V1A and ATP6V1B2 and ATP6V1C1 or ATP6V1D and ATP6V1F and ATP6V1G3 and ATP6V1E1 and ATP6V1C1 and ATP6V1A and ATP6V1H and ATP6V1B2 or ATP6V1D and ATP6V1F and ATP6V1G3 and ATP6V1E2 and ATP6V1H and ATP6V1C1 and ATP6V1A and ATP6V1B2 or ATP6V1D and ATP6V1F and ATP6V1E1 and ATP6V1C1 and ATP6V1A and ATP6V1H and ATP6V1G1 and ATP6V1B2 or ATP6V1D and ATP6V1F and ATP6V1G2 and ATP6V1B1 and ATP6V1H and ATP6V1E1 and ATP6V1C1 and ATP6V1A or ATP6V1D and ATP6V1F and ATP6V1E1 and ATP6V1C2 and ATP6V1A and ATP6V1H and ATP6V1G3 and ATP6V1B2 or ATP6V1D and ATP6V1H and ATP6V1F and ATP6V1E1 and ATP6V1C2 and ATP6V1A and ATP6V1G1 and ATP6V1B2 or ATP6V1D and ATP6V1F and ATP6V1G3 and ATP6V1B1 and ATP6V1E2 and ATP6V1H and ATP6V1A and ATP6V1C1 or ATP6V1D and ATP6V1F and ATP6V1H and ATP6V1G3 and ATP6V1E1 and ATP6V1B1 and ATP6V1A and ATP6V1C1 or ATP6V1D and ATP6V1F and ATP6V1H and ATP6V1E1 and ATP6V1A and ATP6V1G3 and ATP6V1C1 and ATP6V1B2 or ATP6V1D and ATP6V1F and ATP6V1A and ATP6V1E2 and ATP6V1H and ATP6V1G1 and ATP6V1C1 and ATP6V1B2 or ATP6V1D and ATP6V1F and ATP6V1G2 and ATP6V1B1 and ATP6V1E2 and ATP6V1H and ATP6V1C1 and ATP6V1A or ATP6V1D and ATP6V1F and ATP6V1H and ATP6V1G3 and ATP6V1E1 and ATP6V1C1 and ATP6V1B1 and ATP6V1A or ATP6V1D and ATP6V1H and ATP6V1F and ATP6V1E1 and ATP6V1C2 and ATP6V1G2 and ATP6V1A and ATP6V1B2 or ATP6V1D and ATP6V1F and ATP6V1G2 and ATP6V1B1 and ATP6V1H and ATP6V1E1 and ATP6V1A and ATP6V1C1 or ATP6V1D and ATP6V1F and ATP6V1C2 and ATP6V1A and ATP6V1E2 and ATP6V1H and ATP6V1G1 and ATP6V1B2 or ATP6V1D and ATP6V1H and ATP6V1F and ATP6V1E1 and ATP6V1C1 and ATP6V1A and ATP6V1G1 and ATP6V1B2 or ATP6V1D and ATP6V1H and ATP6V1F and ATP6V1B1 and ATP6V1G3 and ATP6V1E1 and ATP6V1C1 and ATP6V1A or ATP6V1D and ATP6V1H and ATP6V1F and ATP6V1C1 and ATP6V1B1 and ATP6V1A and ATP6V1E2 and ATP6V1G1 or ATP6V1D and ATP6V1F and ATP6V1E1 and ATP6V1C2 and ATP6V1B1 and ATP6V1A and ATP6V1H and ATP6V1G3 or ATP6V1D and ATP6V1H and ATP6V1F and ATP6V1G2 and ATP6V1B1 and ATP6V1E2 and ATP6V1A and ATP6V1C1 or ATP6V1D and ATP6V1H and ATP6V1F and ATP6V1C2 and ATP6V1B1 and ATP6V1A and ATP6V1E2 and ATP6V1G1 or ATP6V1D and ATP6V1F and ATP6V1H and ATP6V1E1 and ATP6V1C2 and ATP6V1A and ATP6V1G3 and ATP6V1B2 or ATP6V1D and ATP6V1F and ATP6V1C2 and ATP6V1A and ATP6V1E2 and ATP6V1H and ATP6V1G3 and ATP6V1B2 or ATP6V1D and ATP6V1F and ATP6V1G2 and ATP6V1H and ATP6V1E1 and ATP6V1A and ATP6V1B2 and ATP6V1C1 or ATP6V1D and ATP6V1F and ATP6V1G2 and ATP6V1H and ATP6V1E1 and ATP6V1C2 and ATP6V1A and ATP6V1B2 or ATP6V1D and ATP6V1F and ATP6V1G3 and ATP6V1C2 and ATP6V1A and ATP6V1E2 and ATP6V1H and ATP6V1B2 or ATP6V1D and ATP6V1F and ATP6V1E1 and ATP6V1C1 and ATP6V1A and ATP6V1H and ATP6V1G3 and ATP6V1B2 or ATP6V1D and ATP6V1H and ATP6V1F and ATP6V1G3 and ATP6V1B1 and ATP6V1E2 and ATP6V1C1 and ATP6V1A or ATP6V1D and ATP6V1F and ATP6V1H and ATP6V1C2 and ATP6V1B1 and ATP6V1A and ATP6V1E2 and ATP6V1G1 or ATP6V1D and ATP6V1H and ATP6V1F and ATP6V1E2 and ATP6V1G3 and ATP6V1A and ATP6V1B2 and ATP6V1C1 or ATP6V1D and ATP6V1H and ATP6V1F and ATP6V1C2 and ATP6V1E2 and ATP6V1G3 and ATP6V1A and ATP6V1B2 or ATP6V1D and ATP6V1F and ATP6V1B1 and ATP6V1G1 and ATP6V1H and ATP6V1E1 and ATP6V1C1 and ATP6V1A or ATP6V1D and ATP6V1H and ATP6V1F and ATP6V1E1 and ATP6V1C1 and ATP6V1B1 and ATP6V1A and ATP6V1G1 or ATP6V1D and ATP6V1F and ATP6V1G2 and ATP6V1B1 and ATP6V1A and ATP6V1E2 and ATP6V1H and ATP6V1C1 or ATP6V1D and ATP6V1F and ATP6V1H and ATP6V1G3 and ATP6V1E1 and ATP6V1C2 and ATP6V1B1 and ATP6V1A or ATP6V1D and ATP6V1F and ATP6V1B1 and ATP6V1G1 and ATP6V1H and ATP6V1E1 and ATP6V1A and ATP6V1C1 or ATP6V1D and ATP6V1F and ATP6V1G1 and ATP6V1H and ATP6V1E1 and ATP6V1A and ATP6V1B2 and ATP6V1C1 or ATP6V1D and ATP6V1F and ATP6V1E1 and ATP6V1C2 and ATP6V1B1 and ATP6V1A and ATP6V1H and ATP6V1G1 or ATP6V1D and ATP6V1H and ATP6V1F and ATP6V1G2 and ATP6V1C2 and ATP6V1E2 and ATP6V1A and ATP6V1B2 or ATP6V1D and ATP6V1F and ATP6V1E1 and ATP6V1C2 and ATP6V1G2 and ATP6V1B1 and ATP6V1A and ATP6V1H or ATP6V1D and ATP6V1F and ATP6V1B1 and ATP6V1E2 and ATP6V1G3 and ATP6V1H and ATP6V1A and ATP6V1C1 or ATP6V1D and ATP6V1F and ATP6V1B1 and ATP6V1G3 and ATP6V1E1 and ATP6V1C1 and ATP6V1A and ATP6V1H or ATP6V1D and ATP6V1H and ATP6V1F and ATP6V1G3 and ATP6V1C2 and ATP6V1B1 and ATP6V1E2 and ATP6V1A or ATP6V1D and ATP6V1H and ATP6V1F and ATP6V1E1 and ATP6V1B1 and ATP6V1A and ATP6V1G3 and ATP6V1C1 or ATP6V1D and ATP6V1H and ATP6V1F and ATP6V1G3 and ATP6V1E2 and ATP6V1C1 and ATP6V1A and ATP6V1B2 or ATP6V1D and ATP6V1F and ATP6V1E1 and ATP6V1B1 and ATP6V1A and ATP6V1H and ATP6V1G1 and ATP6V1C1 or ATP6V1D and ATP6V1F and ATP6V1G2 and ATP6V1C2 and ATP6V1B1 and ATP6V1E2 and ATP6V1H and ATP6V1A or ATP6V1D and ATP6V1F and ATP6V1H and ATP6V1E1 and ATP6V1C1 and ATP6V1A and ATP6V1G3 and ATP6V1B2 or ATP6V1D and ATP6V1F and ATP6V1C2 and ATP6V1G2 and ATP6V1E2 and ATP6V1H and ATP6V1A and ATP6V1B2 or ATP6V1D and ATP6V1F and ATP6V1G2 and ATP6V1B1 and ATP6V1E2 and ATP6V1H and ATP6V1A and ATP6V1C1 or ATP6V1D and ATP6V1H and ATP6V1F and ATP6V1E1 and ATP6V1A and ATP6V1G1 and ATP6V1C1 and ATP6V1B2 or ATP6V1D and ATP6V1F and ATP6V1G2 and ATP6V1B1 and ATP6V1A and ATP6V1E2 and ATP6V1H and ATP6V1C1 or ATP6V1D and ATP6V1F and ATP6V1G2 and ATP6V1B1 and ATP6V1H and ATP6V1E1 and ATP6V1C1 and ATP6V1A or ATP6V1D and ATP6V1H and ATP6V1F and ATP6V1G2 and ATP6V1E1 and ATP6V1C1 and ATP6V1A and ATP6V1B2 or ATP6V1D and ATP6V1F and ATP6V1G2 and ATP6V1H and ATP6V1E1 and ATP6V1C1 and ATP6V1A and ATP6V1B2 or ATP6V1D and ATP6V1F and ATP6V1G3 and ATP6V1C1 and ATP6V1A and ATP6V1E2 and ATP6V1H and ATP6V1B2 or ATP6V1D and ATP6V1H and ATP6V1F and ATP6V1G3 and ATP6V1E1 and ATP6V1A and ATP6V1C1 and ATP6V1B2 or ATP6V1D and ATP6V1F and ATP6V1G2 and ATP6V1C2 and ATP6V1A and ATP6V1E2 and ATP6V1H and ATP6V1B2 or ATP6V1D and ATP6V1F and ATP6V1G3 and ATP6V1E2 and ATP6V1H and ATP6V1A and ATP6V1B2 and ATP6V1C1 or ATP6V1D and ATP6V1F and ATP6V1G2 and ATP6V1E1 and ATP6V1A and ATP6V1H and ATP6V1B2 and ATP6V1C1 or ATP6V1D and ATP6V1F and ATP6V1G2 and ATP6V1B1 and ATP6V1E1 and ATP6V1A and ATP6V1H and ATP6V1C1 or ATP6V1D and ATP6V1F and ATP6V1H and ATP6V1C2 and ATP6V1A and ATP6V1E2 and ATP6V1G1 and ATP6V1B2 or ATP6V1D and ATP6V1F and ATP6V1G3 and ATP6V1C1 and ATP6V1B1 and ATP6V1A and ATP6V1E2 and ATP6V1H or ATP6V1D and ATP6V1H and ATP6V1F and ATP6V1G2 and ATP6V1B1 and ATP6V1E2 and ATP6V1A and ATP6V1C1 or ATP6V1D and ATP6V1F and ATP6V1G3 and ATP6V1A and ATP6V1E2 and ATP6V1H and ATP6V1C1 and ATP6V1B2 or ATP6V1D and ATP6V1F and ATP6V1G3 and ATP6V1E1 and ATP6V1C1 and ATP6V1B1 and ATP6V1A and ATP6V1H or ATP6V1D and ATP6V1H and ATP6V1F and ATP6V1G3 and ATP6V1E1 and ATP6V1C2 and ATP6V1B1 and ATP6V1A or ATP6V1D and ATP6V1F and ATP6V1H and ATP6V1G3 and ATP6V1E1 and ATP6V1A and ATP6V1C1 and ATP6V1B2 or ATP6V1D and ATP6V1H and ATP6V1F and ATP6V1G2 and ATP6V1E2 and ATP6V1A and ATP6V1B2 and ATP6V1C1 or ATP6V1D and ATP6V1F and ATP6V1H and ATP6V1B1 and ATP6V1A and ATP6V1E2 and ATP6V1G1 and ATP6V1C1 or ATP6V1D and ATP6V1F and ATP6V1H and ATP6V1G3 and ATP6V1E1 and ATP6V1C1 and ATP6V1A and ATP6V1B2 or ATP6V1D and ATP6V1F and ATP6V1E1 and ATP6V1C2 and ATP6V1G2 and ATP6V1A and ATP6V1H and ATP6V1B2 or ATP6V1D and ATP6V1F and ATP6V1C1 and ATP6V1G2 and ATP6V1B1 and ATP6V1A and ATP6V1E2 and ATP6V1H or ATP6V1D and ATP6V1H and ATP6V1F and ATP6V1G3 and ATP6V1C2 and ATP6V1E2 and ATP6V1A and ATP6V1B2 or ATP6V1D and ATP6V1F and ATP6V1H and ATP6V1E1 and ATP6V1C2 and ATP6V1B1 and ATP6V1A and ATP6V1G3 or ATP6V1D and ATP6V1H and ATP6V1F and ATP6V1E1 and ATP6V1C2 and ATP6V1B1 and ATP6V1A and ATP6V1G1 or ATP6V1D and ATP6V1F and ATP6V1C1 and ATP6V1A and ATP6V1E2 and ATP6V1H and ATP6V1G3 and ATP6V1B2 or ATP6V1D and ATP6V1F and ATP6V1E1 and ATP6V1A and ATP6V1H and ATP6V1G1 and ATP6V1C1 and ATP6V1B2 or ATP6V1D and ATP6V1H and ATP6V1F and ATP6V1G2 and ATP6V1E1 and ATP6V1B1 and ATP6V1A and ATP6V1C1 or ATP6V1D and ATP6V1F and ATP6V1G2 and ATP6V1H and ATP6V1E1 and ATP6V1C2 and ATP6V1B1 and ATP6V1A or ATP6V1D and ATP6V1F and ATP6V1C1 and ATP6V1A and ATP6V1E2 and ATP6V1H and ATP6V1G1 and ATP6V1B2 or ATP6V1D and ATP6V1F and ATP6V1B1 and ATP6V1A and ATP6V1E2 and ATP6V1H and ATP6V1G1 and ATP6V1C1 or ATP6V1D and ATP6V1F and ATP6V1G2 and ATP6V1E2 and ATP6V1H and ATP6V1C1 and ATP6V1A and ATP6V1B2 or ATP6V1D and ATP6V1H and ATP6V1F and ATP6V1E1 and ATP6V1C2 and ATP6V1G2 and ATP6V1B1 and ATP6V1A or ATP6V1D and ATP6V1H and ATP6V1F and ATP6V1E2 and ATP6V1G3 and ATP6V1C1 and ATP6V1A and ATP6V1B2 or ATP6V1D and ATP6V1F and ATP6V1E1 and ATP6V1B1 and ATP6V1A and ATP6V1H and ATP6V1G3 and ATP6V1C1 or ATP6V1D and ATP6V1H and ATP6V1F and ATP6V1C1 and ATP6V1A and ATP6V1E2 and ATP6V1G1 and ATP6V1B2 or ATP6V1D and ATP6V1F and ATP6V1G2 and ATP6V1E1 and ATP6V1C1 and ATP6V1A and ATP6V1H and ATP6V1B2 or ATP6V1D and ATP6V1F and ATP6V1G1 and ATP6V1H and ATP6V1E1 and ATP6V1C1 and ATP6V1A and ATP6V1B2 or ATP6V1D and ATP6V1H and ATP6V1F and ATP6V1E1 and ATP6V1C1 and ATP6V1G2 and ATP6V1B1 and ATP6V1A or ATP6V1D and ATP6V1F and ATP6V1G3 and ATP6V1B1 and ATP6V1A and ATP6V1E2 and ATP6V1H and ATP6V1C1 or ATP6V1D and ATP6V1F and ATP6V1G3 and ATP6V1E1 and ATP6V1C2 and ATP6V1A and ATP6V1H and ATP6V1B2 or ATP6V1D and ATP6V1F and ATP6V1G2 and ATP6V1A and ATP6V1E2 and ATP6V1H and ATP6V1C1 and ATP6V1B2 or ATP6V1D and ATP6V1F and ATP6V1G2 and ATP6V1C2 and ATP6V1E2 and ATP6V1H and ATP6V1A and ATP6V1B2 or ATP6V1D and ATP6V1F and ATP6V1H and ATP6V1C1 and ATP6V1B1 and ATP6V1A and ATP6V1E2 and ATP6V1G1 or ATP6V1D and ATP6V1H and ATP6V1F and ATP6V1E1 and ATP6V1C2 and ATP6V1A and ATP6V1G3 and ATP6V1B2 or ATP6V1D and ATP6V1H and ATP6V1F and ATP6V1C2 and ATP6V1G2 and ATP6V1B1 and ATP6V1E2 and ATP6V1A or ATP6V1D and ATP6V1F and ATP6V1G2 and ATP6V1E1 and ATP6V1A and ATP6V1H and ATP6V1B2 and ATP6V1C1 or ATP6V1D and ATP6V1F and ATP6V1G2 and ATP6V1C2 and ATP6V1B1 and ATP6V1A and ATP6V1E2 and ATP6V1H or ATP6V1D and ATP6V1F and ATP6V1H and ATP6V1E1 and ATP6V1C2 and ATP6V1A and ATP6V1G1 and ATP6V1B2 or ATP6V1D and ATP6V1F and ATP6V1C2 and ATP6V1G2 and ATP6V1B1 and ATP6V1A and ATP6V1E2 and ATP6V1H or ATP6V1D and ATP6V1H and ATP6V1F and ATP6V1C2 and ATP6V1G2 and ATP6V1E2 and ATP6V1A and ATP6V1B2 or ATP6V1D and ATP6V1F and ATP6V1B1 and ATP6V1E2 and ATP6V1G3 and ATP6V1H and ATP6V1C1 and ATP6V1A or ATP6V1D and ATP6V1F and ATP6V1H and ATP6V1E1 and ATP6V1C2 and ATP6V1G2 and ATP6V1A and ATP6V1B2 or ATP6V1D and ATP6V1F and ATP6V1G2 and ATP6V1E1 and ATP6V1C2 and ATP6V1B1 and ATP6V1A and ATP6V1H or ATP6V1D and ATP6V1H and ATP6V1F and ATP6V1E1 and ATP6V1C1 and ATP6V1G2 and ATP6V1A and ATP6V1B2 or ATP6V1D and ATP6V1F and ATP6V1H and ATP6V1A and ATP6V1E2 and ATP6V1G1 and ATP6V1C1 and ATP6V1B2 or ATP6V1D and ATP6V1F and ATP6V1G2 and ATP6V1E2 and ATP6V1H and ATP6V1C1 and ATP6V1A and ATP6V1B2 or ATP6V1D and ATP6V1F and ATP6V1G2 and ATP6V1B1 and ATP6V1E2 and ATP6V1H and ATP6V1A and ATP6V1C1 or ATP6V1D and ATP6V1F and ATP6V1G2 and ATP6V1B1 and ATP6V1E2 and ATP6V1H and ATP6V1C1 and ATP6V1A or ATP6V1D and ATP6V1F and ATP6V1C1 and ATP6V1B1 and ATP6V1A and ATP6V1E2 and ATP6V1H and ATP6V1G3 or ATP6V1D and ATP6V1F and ATP6V1G2 and ATP6V1E1 and ATP6V1C2 and ATP6V1A and ATP6V1H and ATP6V1B2 or ATP6V1D and ATP6V1F and ATP6V1H and ATP6V1C1 and ATP6V1A and ATP6V1E2 and ATP6V1G1 and ATP6V1B2 or ATP6V1D and ATP6V1F and ATP6V1G3 and ATP6V1C2 and ATP6V1E2 and ATP6V1H and ATP6V1A and ATP6V1B2 or ATP6V1D and ATP6V1F and ATP6V1C1 and ATP6V1B1 and ATP6V1A and ATP6V1E2 and ATP6V1H and ATP6V1G1 or ATP6V1D and ATP6V1F and ATP6V1E1 and ATP6V1C1 and ATP6V1B1 and ATP6V1A and ATP6V1H and ATP6V1G1 or ATP6V1D and ATP6V1H and ATP6V1F and ATP6V1G2 and ATP6V1E1 and ATP6V1C2 and ATP6V1B1 and ATP6V1A or ATP6V1D and ATP6V1F and ATP6V1C2 and ATP6V1B1 and ATP6V1A and ATP6V1E2 and ATP6V1H and ATP6V1G1 or ATP6V1D and ATP6V1F and ATP6V1G3 and ATP6V1E1 and ATP6V1C2 and ATP6V1B1 and ATP6V1A and ATP6V1H or ATP6V1D and ATP6V1F and ATP6V1G2 and ATP6V1B1 and ATP6V1E1 and ATP6V1A and ATP6V1H and ATP6V1C1 or ATP6V1D and ATP6V1H and ATP6V1F and ATP6V1E1 and ATP6V1G2 and ATP6V1A and ATP6V1C1 and ATP6V1B2 or ATP6V1D and ATP6V1H and ATP6V1F and ATP6V1B1 and ATP6V1E2 and ATP6V1G3 and ATP6V1A and ATP6V1C1 or ATP6V1D and ATP6V1F and ATP6V1G2 and ATP6V1A and ATP6V1E2 and ATP6V1H and ATP6V1C1 and ATP6V1B2 or ATP6V1D and ATP6V1H and ATP6V1F and ATP6V1C2 and ATP6V1B1 and ATP6V1E2 and ATP6V1G3 and ATP6V1A or ATP6V1D and ATP6V1H and ATP6V1F and ATP6V1G3 and ATP6V1B1 and ATP6V1E2 and ATP6V1A and ATP6V1C1 or ATP6V1D and ATP6V1F and ATP6V1A and ATP6V1E2 and ATP6V1H and ATP6V1G3 and ATP6V1C1 and ATP6V1B2 or ATP6V1D and ATP6V1F and ATP6V1G2 and ATP6V1C1 and ATP6V1B1 and ATP6V1A and ATP6V1E2 and ATP6V1H or ATP6V1D and ATP6V1H and ATP6V1F and ATP6V1E1 and ATP6V1C2 and ATP6V1B1 and ATP6V1A and ATP6V1G3 or ATP6V1D and ATP6V1H and ATP6V1F and ATP6V1E1 and ATP6V1B1 and ATP6V1A and ATP6V1G1 and ATP6V1C1 or ATP6V1D and ATP6V1H and ATP6V1F and ATP6V1E1 and ATP6V1A and ATP6V1G3 and ATP6V1C1 and ATP6V1B2 or ATP6V1D and ATP6V1F and ATP6V1H and ATP6V1E1 and ATP6V1C2 and ATP6V1B1 and ATP6V1A and ATP6V1G1 or ATP6V1D and ATP6V1F and ATP6V1B1 and ATP6V1A and ATP6V1E2 and ATP6V1H and ATP6V1G3 and ATP6V1C1 or ATP6V1D and ATP6V1F and ATP6V1C2 and ATP6V1B1 and ATP6V1A and ATP6V1E2 and ATP6V1H and ATP6V1G3 or ATP6V1D and ATP6V1H and ATP6V1F and ATP6V1G3 and ATP6V1E1 and ATP6V1C1 and ATP6V1B1 and ATP6V1A or ATP6V1D and ATP6V1F and ATP6V1G2 and ATP6V1B1 and ATP6V1E1 and ATP6V1C1 and ATP6V1A and ATP6V1H or ATP6V1D and ATP6V1H and ATP6V1F and ATP6V1G2 and ATP6V1E1 and ATP6V1C2 and ATP6V1A and ATP6V1B2 or ATP6V1D and ATP6V1F and ATP6V1B1 and ATP6V1G3 and ATP6V1H and ATP6V1E1 and ATP6V1C1 and ATP6V1A). PMID 10224039, 12628346.